One subsystem of AGORA2 Lactococcus garvieae DCC43, a genome-scale metabolic model of Lactococcus garvieae DCC43, version 2.01: 5 reactions and 11 genes.
Reactions are grouped by the subsystem they have in other AGORA2 strains.

reaction | equation | compartment | EC | gene rule | PMID
CDP-3,6-dideoxy-D-glucose 2-epimerase | CDP-3,6-dideoxy-D-glucose <=> CDP-3,6-dideoxy-D-mannose | cytoplasm | - | C426_RS07285 or C426_RS07290 or WP_042753215.1 | -
Glucose-1-Phosphate Thymidylyltransferase | dTTP + D-Glucose 1-phosphate + proton => dTDP-glucose(2-) + Diphosphate | cytoplasm | 2.7.7.24 | WP_003134569.1 or C426_RS00880 | -
DTDPglucose 4, 6-Dehydratase | dTDP-glucose(2-) => dTDP-4-dehydro-6-deoxy-alpha-D-glucose(2-) + Water | cytoplasm | 4.2.1.46 | C426_RS00865 or WP_003134566.1 | -
ADP:D-ribose-5-phosphate adenylyltransferase | ADP + proton + alpha-D-Ribose 5-phosphate <=> ADPribose + hydrogenphosphate | cytoplasm | - | C426_RS10625 or WP_003136801.1 | -
ATP:D-ribose-5-phosphate 1-phosphotransferase | ATP + alpha-D-Ribose 5-phosphate <=> ADP + proton + D-Ribose 1,5-bisphosphate | cytoplasm | - | WP_042753313.1 or C426_RS09950 | -

Subsystem: Nucleotide sugar metabolism